Fatty acid activation (cytosolic) in Homo sapiens
Subsystem of HS_578T (SysBioChalmers/EnzymeConstrained_humanModels), a genome-scale metabolic model of Homo sapiens. It holds 59 reactions and 4 genes.

- AMP + lauroyl-CoA + PPi <-> ATP + CoA + lauric acid in the cytosol. Long-Chain-Fatty-Acid Coenzyme A Ligase (EC 6.2.1.3), encoded by ACSL4 or ACSL3 or ACSL1.
- AMP + PPi + tridecanoyl-CoA <-> ATP + CoA + tridecylic acid in the cytosol. Long-Chain-Fatty-Acid Coenzyme A Ligase (EC 6.2.1.3), encoded by ACSL4 or ACSL3 or ACSL1.
- AMP + myristoyl-CoA + PPi <-> ATP + CoA + myristic acid in the cytosol. HMR_0196 (EC 6.2.1.3), encoded by ACSL4 or ACSL3 or ACSL1.
- (9E)-tetradecenoic acid + ATP + CoA <-> (9E)-tetradecenoyl-CoA + AMP + PPi in the cytosol. Long-Chain-Fatty-Acid Coenzyme A Ligase (EC 6.2.1.3), encoded by ACSL4 or ACSL3 or ACSL1.
- (7Z)-tetradecenoic acid + ATP + CoA <-> (7Z)-tetradecenoyl-CoA + AMP + PPi in the cytosol. Long-Chain-Fatty-Acid Coenzyme A Ligase (EC 6.2.1.3), encoded by ACSL4 or ACSL3 or ACSL1.
- 5-tetradecenoyl-CoA + AMP + PPi <-> ATP + CoA + physeteric acid in the cytosol. Long-Chain-Fatty-Acid Coenzyme A Ligase (EC 6.2.1.3), encoded by ACSL4 or ACSL3 or ACSL1.
- AMP + pentadecanoyl-CoA + PPi <-> ATP + CoA + pentadecylic acid in the cytosol. HMR_0213 (EC 6.2.1.3), encoded by ACSL4 or ACSL3 or ACSL1.
- AMP + palmitoyl-CoA + PPi <-> ATP + CoA + palmitate in the cytosol. HMR_0217 (EC 6.2.1.3), encoded by ACSL4 or ACSL3 or ACSL1. PMID 8584017, 10548543, 17379924, 17681178.
- AMP + palmitoleoyl-CoA + PPi <-> ATP + CoA + palmitolate in the cytosol. HMR_0226 (EC 6.2.1.3), encoded by ACSL4 or ACSL3 or ACSL1. PMID 8584017, 9784915, 10479480.
- 7-hexadecenoyl-CoA + AMP + PPi <-> 7-palmitoleic acid + ATP + CoA in the cytosol. Long-Chain-Fatty-Acid Coenzyme A Ligase (EC 6.2.1.3), encoded by ACSL4 or ACSL3 or ACSL1.
- AMP + heptadecanoyl-CoA + PPi <-> ATP + CoA + margaric acid in the cytosol. HMR_0237 (EC 6.2.1.3), encoded by ACSL4 or ACSL3 or ACSL1.
- (10Z)-heptadecenoic acid + ATP + CoA <-> (10Z)-heptadecenoyl-CoA + AMP + PPi in the cytosol. Long-Chain-Fatty-Acid Coenzyme A Ligase (EC 6.2.1.3), encoded by ACSL4 or ACSL3 or ACSL1.
- 9-heptadecenoyl-CoA + AMP + PPi <-> 9-heptadecylenic acid + ATP + CoA in the cytosol. Long-Chain-Fatty-Acid Coenzyme A Ligase (EC 6.2.1.3), encoded by ACSL4 or ACSL3 or ACSL1.
- AMP + PPi + stearoyl-CoA <-> ATP + CoA + stearate in the cytosol. HMR_0249 (EC 6.2.1.3), encoded by ACSL4 or ACOT2 or ACSL3 or ACSL1. PMID 8584017.
- (13Z)-octadecenoic acid + ATP + CoA <-> (13Z)-octadecenoyl-CoA + AMP + PPi in the cytosol. Long-Chain-Fatty-Acid Coenzyme A Ligase (EC 6.2.1.3), encoded by ACSL4 or ACSL3 or ACSL1.
- (13Z)-octadecenoyl-CoA + AMP + PPi <-> (7Z)-octadecenoic acid + ATP + CoA in the cytosol. Long-Chain-Fatty-Acid Coenzyme A Ligase (EC 6.2.1.3), encoded by ACSL4 or ACSL3 or ACSL1.
- AMP + cis-vaccenoyl-CoA + PPi <-> ATP + cis-vaccenic acid + CoA in the cytosol. HMR_0259 (EC 6.2.1.3), encoded by ACSL4 or ACSL3 or ACSL1.
- ATP + CoA + oleate -> AMP + oleoyl-CoA + PPi in the cytosol. HMR_0263 (EC 6.2.1.3), encoded by ACSL4 or ACSL3 or ACSL1. PMID 8584017.
- (9E)-octadecenoyl-CoA + AMP + PPi <-> ATP + CoA + elaidate in the cytosol. Long-Chain-Fatty-Acid Coenzyme A Ligase (EC 6.2.1.3), encoded by ACSL4 or ACSL3 or ACSL1.
- (6Z,9Z)-octadecadienoic acid + ATP + CoA <-> (6Z,9Z)-octadecadienoyl-CoA + AMP + PPi in the cytosol. HMR_0275 (EC 6.2.1.3), encoded by ACSL4 or ACSL3 or ACSL1.
- AMP + nonadecanoyl-CoA + PPi <-> ATP + CoA + nonadecylic acid in the cytosol. Long-Chain-Fatty-Acid Coenzyme A Ligase (EC 6.2.1.3), encoded by ACSL4 or ACSL3 or ACSL1.
- AMP + eicosanoyl-CoA + PPi <-> ATP + CoA + eicosanoate in the cytosol. HMR_0283 (EC 6.2.1.3), encoded by ACSL4 or ACSL3 or ACSL1.
- (13Z)-eicosenoic acid + ATP + CoA <-> (13Z)-eicosenoyl-CoA + AMP + PPi in the cytosol. Long-Chain-Fatty-Acid Coenzyme A Ligase (EC 6.2.1.3), encoded by ACSL4 or ACSL3 or ACSL1.
- (11Z)-eicosenoyl-CoA + AMP + PPi <-> ATP + cis-gondoic acid + CoA in the cytosol. Long-Chain-Fatty-Acid Coenzyme A Ligase (EC 6.2.1.3), encoded by ACSL4 or ACSL3 or ACSL1.
- 9-eicosenoic acid + ATP + CoA <-> 9-eicosenoyl-CoA + AMP + PPi in the cytosol. Long-Chain-Fatty-Acid Coenzyme A Ligase (EC 6.2.1.3), encoded by ACSL4 or ACSL3 or ACSL1.
- (8Z,11Z)-eicosadienoyl-CoA + AMP + PPi <-> 8,11-eicosadienoic acid + ATP + CoA in the cytosol. Long-Chain-Fatty-Acid Coenzyme A Ligase (EC 6.2.1.3), encoded by ACSL4 or ACSL3 or ACSL1.
- (5Z,8Z,11Z)-eicosatrienoyl-CoA + AMP + PPi <-> ATP + CoA + mead acid in the cytosol. Long-Chain-Fatty-Acid Coenzyme A Ligase (EC 6.2.1.3), encoded by ACSL4 or ACSL3 or ACSL1.
- AMP + heneicosanoyl-CoA + PPi <-> ATP + CoA + henicosanoic acid in the cytosol. Long-Chain-Fatty-Acid Coenzyme A Ligase (EC 6.2.1.3), encoded by ACSL4 or ACSL3 or ACSL1.
- AMP + docosanoyl-CoA + PPi <-> ATP + behenic acid + CoA in the cytosol. HMR_0313 (EC 6.2.1.3), encoded by ACSL4 or ACSL3 or ACSL1.
- (13Z)-docosenoyl-CoA + AMP + PPi <-> ATP + cis-erucic acid + CoA in the cytosol. Long-Chain-Fatty-Acid Coenzyme A Ligase (EC 6.2.1.3), encoded by ACSL4 or ACSL3 or ACSL1.
- (11Z)-docosenoyl-CoA + AMP + PPi <-> ATP + cis-cetoleic acid + CoA in the cytosol. Long-Chain-Fatty-Acid Coenzyme A Ligase (EC 6.2.1.3), encoded by ACSL4 or ACSL3 or ACSL1.
- AMP + PPi + tricosanoyl-CoA <-> ATP + CoA + tricosanoic acid in the cytosol. Long-Chain-Fatty-Acid Coenzyme A Ligase (EC 6.2.1.3), encoded by ACSL4 or ACSL3 or ACSL1.
- AMP + PPi + tetracosanoyl-CoA <-> ATP + CoA + lignocerate in the cytosol. HMR_0331 (EC 6.2.1.3), encoded by ACSL4 or ACSL3 or ACSL1.
- (15Z)-tetracosenoyl-CoA + AMP + PPi <-> ATP + CoA + nervonic acid in the cytosol. HMR_0337 (EC 6.2.1.3), encoded by ACSL4 or ACSL3 or ACSL1.
- AMP + hexacosanoyl-CoA + PPi <-> ATP + cerotic acid + CoA in the cytosol. HMR_0341 (EC 6.2.1.3), encoded by ACSL4 or ACSL3 or ACSL1.
- AMP + hexacosenoyl-CoA + PPi <-> ATP + CoA + ximenic acid in the cytosol. Long-Chain-Fatty-Acid Coenzyme A Ligase (EC 6.2.1.3), encoded by ACSL4 or ACSL3 or ACSL1.
- AMP + linolenoyl-CoA + PPi <-> ATP + CoA + linolenate in the cytosol. HMR_0349 (EC 6.2.1.3), encoded by ACSL4 or ACSL3 or ACSL1.
- (6Z,9Z,12Z,15Z)-octadecatetraenoyl-CoA + AMP + PPi <-> ATP + CoA + stearidonic acid in the cytosol. HMR_0353 (EC 6.2.1.3), encoded by ACSL4 or ACSL3 or ACSL1.
- (8Z,11Z,14Z,17Z)-eicosatetraenoyl-CoA + AMP + PPi <-> ATP + CoA + omega-3-arachidonic acid in the cytosol. HMR_0357 (EC 6.2.1.3), encoded by ACSL4 or ACSL3 or ACSL1.
- (5Z,8Z,11Z,14Z,17Z)-eicosapentaenoyl-CoA + AMP + PPi <-> ATP + CoA + EPA in the cytosol. HMR_0361 (EC 6.2.1.3), encoded by ACSL4 or ACSL3 or ACSL1. PMID 10479480, 9784915.
- (7Z,10Z,13Z,16Z,19Z)-docosapentaenoyl-CoA + AMP + PPi <-> ATP + CoA + DPA in the cytosol. HMR_0365 (EC 6.2.1.3), encoded by ACSL4 or ACSL3 or ACSL1.
- (9Z,12Z,15Z,18Z,21Z)-TPA + ATP + CoA <-> (9Z,12Z,15Z,18Z,21Z)-tetracosapentaenoyl-CoA + AMP + PPi in the cytosol. HMR_0369 (EC 6.2.1.3), encoded by ACSL4 or ACSL3 or ACSL1.
- (6Z,9Z,12Z,15Z,18Z,21Z)-THA + ATP + CoA <-> (6Z,9Z,12Z,15Z,18Z,21Z)-tetracosahexaenoyl-CoA + AMP + PPi in the cytosol. HMR_0373 (EC 6.2.1.3), encoded by ACSL4 or ACSL3 or ACSL1. PMID 9784915.
- (4Z,7Z,10Z,13Z,16Z,19Z)-docosahexaenoyl-CoA + AMP + PPi <-> ATP + CoA + DHA in the cytosol. HMR_0377 (EC 6.2.1.3), encoded by ACSL4 or ACSL3 or ACSL1.
- (11Z,14Z,17Z)-eicosatrienoic acid + ATP + CoA <-> (11Z,14Z,17Z)-eicosatrienoyl-CoA + AMP + PPi in the cytosol. Long-Chain-Fatty-Acid Coenzyme A Ligase (EC 6.2.1.3), encoded by ACSL4 or ACSL3 or ACSL1.
- 13,16,19-docosatrienoic acid + ATP + CoA <-> 13,16,19-docosatrienoyl-CoA + AMP + PPi in the cytosol. Long-Chain-Fatty-Acid Coenzyme A Ligase (EC 6.2.1.3), encoded by ACSL4 or ACSL3 or ACSL1.
- 10,13,16,19-docosatetraenoic acid + ATP + CoA <-> 10,13,16,19-docosatetraenoyl-CoA + AMP + PPi in the cytosol. Long-Chain-Fatty-Acid Coenzyme A Ligase (EC 6.2.1.3), encoded by ACSL4 or ACSL3 or ACSL1.
- 12,15,18,21-tetracosatetraenoic acid + ATP + CoA <-> 12,15,18,21-tetracosatetraenoyl-CoA + AMP + PPi in the cytosol. Long-Chain-Fatty-Acid Coenzyme A Ligase (EC 6.2.1.3), encoded by ACSL4 or ACSL3 or ACSL1.
- AMP + linoleoyl-CoA + PPi <-> ATP + CoA + linoleate in the cytosol. HMR_0397 (EC 6.2.1.3), encoded by ACSL4 or ACSL3 or ACSL1. PMID 8584017.
- AMP + gamma-linolenoyl-CoA + PPi <-> ATP + CoA + gamma-linolenate in the cytosol. HMR_0401 (EC 6.2.1.3), encoded by ACSL4 or ACSL3 or ACSL1. PMID 8584017.
- AMP + dihomo-gamma-linolenoyl-CoA + PPi <-> ATP + CoA + dihomo-gamma-linolenate in the cytosol. HMR_0405 (EC 6.2.1.3), encoded by ACSL4 or ACSL3 or ACSL1.
- AMP + arachidonyl-CoA + PPi <-> arachidonate + ATP + CoA in the cytosol. HMR_0409 (EC 6.2.1.3), encoded by ACSL4 or ACSL3 or ACSL1. PMID 8584017, 12525535, 11889465.
- (7Z,10Z,13Z,16Z)-docosatetraenoyl-CoA + AMP + PPi <-> adrenic acid + ATP + CoA in the cytosol. HMR_0413 (EC 6.2.1.3), encoded by ACSL4 or ACSL3 or ACSL1.
- (9Z,12Z,15Z,18Z)-TTA + ATP + CoA <-> (9Z,12Z,15Z,18Z)-tetracosatetraenoyl-CoA + AMP + PPi in the cytosol. HMR_0417 (EC 6.2.1.3), encoded by ACSL4 or ACSL3 or ACSL1.
- (6Z,9Z,12Z,15Z,18Z)-TPA + ATP + CoA <-> (6Z,9Z,12Z,15Z,18Z)-tetracosapentaenoyl-CoA + AMP + PPi in the cytosol. HMR_0421 (EC 6.2.1.3), encoded by ACSL4 or ACSL3 or ACSL1. PMID 10479480, 9784915.
- (4Z,7Z,10Z,13Z,16Z)-DPA + ATP + CoA <-> (4Z,7Z,10Z,13Z,16Z)-docosapentaenoyl-CoA + AMP + PPi in the cytosol. HMR_0425 (EC 6.2.1.3), encoded by ACSL4 or ACSL3 or ACSL1.
- (11Z,14Z)-eicosadienoic acid + ATP + CoA <-> (11Z,14Z)-eicosadienoyl-CoA + AMP + PPi in the cytosol. Long-Chain-Fatty-Acid Coenzyme A Ligase (EC 6.2.1.3), encoded by ACSL4 or ACSL3 or ACSL1.
- (13Z,16Z)-docosadienoic acid + ATP + CoA <-> (13Z,16Z)-docosadienoyl-CoA + AMP + PPi in the cytosol. Long-Chain-Fatty-Acid Coenzyme A Ligase (EC 6.2.1.3), encoded by ACSL4 or ACSL3 or ACSL1.
- 10,13,16-docosatrienoyl-CoA + AMP + PPi <-> 10,13,16-docosatriynoic acid + ATP + CoA in the cytosol. Long-Chain-Fatty-Acid Coenzyme A Ligase (EC 6.2.1.3), encoded by ACSL4 or ACSL3 or ACSL1.

Genes: ACSL4, ACSL3, ACSL1, ACOT2